L-valine degradation I in an organism or community that the file does not name
Subsystem of CC (cumbof/muODE), a genome-scale metabolic model of an organism or community that the file does not name. It holds 17 reactions and 6 genes.

- NAD + CoA + 3-Oxo-2-methylpropanoate -> CO2 + NADH + Propionyl-CoA in the cytosol. 2-Methyl-3-oxopropanoate:NAD+ oxidoreductase (CoA-propanoylating) (EC 1.2.1.27), encoded by CP102277_1_2266.
- 2-Oxoglutarate + L-Leucine <-> L-Glutamate + 4MOP in the cytosol. L-Leucine:2-oxoglutarate aminotransferase (EC 2.6.1.42), encoded by CP102277_1_1044.
- 2-Oxoglutarate + L-Valine <-> L-Glutamate + 3-Methyl-2-oxobutanoate in the cytosol. L-Valine:2-oxoglutarate aminotransferase (EC 2.6.1.42), encoded by CP102277_1_1044.
- 2-Oxoglutarate + L-Isoleucine <-> L-Glutamate + 3MOP in the cytosol. L-Isoleucine:2-oxoglutarate aminotransferase (EC 2.6.1.42), encoded by CP102277_1_1044.
- NAD + CoA + 3MOP -> CO2 + NADH + 2-Methylbutyryl-CoA in the cytosol. (S)-3-methyl-2-oxopentanoate:NAD+ 2-oxidoreductase (CoA-methylbutanoylating) (EC 1.2.1.25), encoded by CP102277_1_808.
- H+ + FAD + 2-Methylbutyryl-CoA <-> FADH2 + Tiglyl-CoA in the cytosol. Branched-chain acyl-CoA dehydrogenase (EC 1.3.8.5), encoded by CP102277_1_860.
- H+ + NADH + Tiglyl-CoA -> NAD + 2-Methylbutyryl-CoA in the cytosol. 2-methyl-branched-chain-acyl-CoA:NAD+ 2-oxidoreductase (EC 1.3.8.5), encoded by CP102277_1_860.
- NAD + CoA + 3-Methyl-2-oxobutanoate -> CO2 + NADH + Isobutyryl-CoA in the cytosol. 3-methyl-2-oxobutanoate:NAD+ oxidoreductase (CoA-mehtylpropanoylating) (EC 1.2.1.25), encoded by CP102277_1_808.
- H+ + FAD + Isobutyryl-CoA <-> FADH2 + Methacrylyl-CoA in the cytosol. isobutyryl-CoA dehydrogenase (EC 1.3.8.5), encoded by CP102277_1_860.
- H2O + Methacrylyl-CoA <-> (S)-3-Hydroxyisobutyryl-CoA in the cytosol. (S)-3-Hydroxyisobutyryl-CoA hydro-lyase (EC 4.2.1.150), encoded by CP102277_1_858.
- NAD + CoA + 4MOP -> CO2 + NADH + Isovaleryl-CoA in the cytosol. 4-methyl-2-oxopentanoate:NAD+ oxidoreductase (CoA-mehtylpropanoylating) (EC 1.2.1.25), encoded by CP102277_1_808.
- (S)-3-Hydroxybutyryl-CoA <-> H2O + Crotonyl-CoA in the cytosol. (S)-3-Hydroxybutanoyl-CoA hydro-lyase (EC 4.2.1.150), encoded by CP102277_1_858.
- (R)-3-Hydroxybutanoyl-CoA <-> H2O + Crotonyl-CoA in the cytosol. (3R)-3-Hydroxybutanoyl-CoA hydro-lyase (EC 4.2.1.150), encoded by CP102277_1_858.
- H2O + H+ + Crotonyl-CoA <-> 3-Hydroxybutanoyl-CoA in the cytosol. rxn03874 (EC 4.2.1.150), encoded by CP102277_1_858.
- H2O + NAD + CoA + 3-Oxo-2-methylpropanoate -> H+ + NADH + H2CO3 + Propionyl-CoA in the cytosol. 3-Oxopropanoate:NAD+ oxidoreductase (decarboxylating, CoA-acetylating) (EC 1.2.1.27), encoded by CP102277_1_2266.
- NAD + (2R)-3-hydroxy-2-methylpropanoate <-> H+ + NADH + (2S)-2-methyl-3-oxopropanoate in the cytosol. 3-Hydroxy-2-methylpropanoate:NAD+ oxidoreductase (EC 1.1.1.35), encoded by CP102277_1_859.
- NAD + CoA + (2S)-2-methyl-3-oxopropanoate -> CO2 + NADH + Propionyl-CoA in the cytosol. (S)-Methylmalonate semialdehyde:NAD+ oxidoreductase (CoA-propanoylating) (EC 1.2.1.27), encoded by CP102277_1_2266.

Genes: CP102277_1_2266, CP102277_1_1044, CP102277_1_808, CP102277_1_860, CP102277_1_858, CP102277_1_859